AGORA2 Escherichia coli 10 0869: Propanoate metabolism
Organism: Escherichia coli 10 0869
18 reactions and 33 genes.

reaction | equation | compartment | EC | gene rule | PMID
2HBO: 2-Hydroxybutyrate:NAD+ Oxidoreductase | 2-Hydroxybutyrate + NAD+ ⇌ 2-Oxobutanoate + H+ + NADH | cytosol | 1.1.1.27 | BC20_RS04560 | -
OBTFL: 2-Oxobutanoate formate lyase | 2-Oxobutanoate + CoA → Formate + Propanoyl-CoA | cytosol | 2.3.1.54 | (BC20_RS02705 or BC20_RS20430 or BC20_RS06920) or BC20_RS06920 | -
MCITS: 2-Methylcitrate Synthase | H2O + Oxaloacetate + Propanoyl-CoA → 2-methylcitrate(3-) + CoA + H+ | cytosol | 2.3.3.5 | (WP_001285914.1 or BC20_RS22865) or BC20_RS02435 | -
MCITD: 2-methylcitrate dehydratase | 2-methylcitrate(3-) → (Z)-but-2-ene-1,2,3-tricarboxylate + H2O | cytosol | 4.2.1.79 | WP_001275870.1 or BC20_RS22860 | -
MICITD: 2-methylisocitrate dehydratase | (Z)-but-2-ene-1,2,3-tricarboxylate + H2O → (2S,3R)-3-hydroxybutane-1,2,3-tricarboxylate | cytosol | 4.2.1.99 | - | -
MCITL2: methylisocitrate lyase | (2S,3R)-3-hydroxybutane-1,2,3-tricarboxylate ⇌ Pyruvate + Succinate | cytosol | 4.1.3.30 | WP_000052201.1 or BC20_RS22870 | -
MALCOAPYRCT: Malonyl CoA pyruvate carboxytransferase | Malonyl-CoA + Pyruvate ⇌ Acetyl-CoA + Oxaloacetate | cytosol | - | BC20_RS01215 or WP_001476343.1 | -
PYRCT: S 2 Methyl 3 oxopropanoyl CoA pyruvate carboxyltransferase | (S)-methylmalonyl-CoA(5-) + Pyruvate ⇌ Oxaloacetate + Propanoyl-CoA | cytosol | - | WP_001476343.1 or BC20_RS01215 | -
PPCOACAT: Propanoyl-CoA:acetyl-CoA C-acyltransferase | choloyl-CoA(4-) + Propanoyl-CoA ⇌ 3alpha,7alpha,12alpha-trihydroxy-24-oxo-5beta-cholestan-26-oyl-CoA(4-) + CoA | cytosol | - | BC20_RS22820 or WP_001301800.1 | -
PTA2: Phosphate acetyltransferase | phosphate + Propanoyl-CoA → CoA + Propanoyl phosphate | cytosol | 2.3.1.8 | WP_000086716.1 or WP_000582946.1 or BC20_RS10770 | -
PPAKr: Propionate kinase | ADP + Propanoyl phosphate ⇌ ATP + Propionate | cytosol | 2.7.2.1 | (BC20_RS06915 or BC20_RS10775 or WP_000095707.1) or BC20_RS06915 or BC20_RS06915 | -
ACCOAL: Acetate Coenzyme A Ligase (ADP-Forming) | ATP + CoA + Propionate → ADP + phosphate + Propanoyl-CoA | cytosol | 6.2.1.13 | (WP_001475416.1 or BC20_RS22855) and (WP_000078217.1 or BC20_RS02065) | -
ACS2: Acetyl Coenzyme A Synthase (Propionate) | ATP + CoA + Propionate → AMP + Propanoyl-CoA + Diphosphate | cytosol | 6.2.1.17 | WP_001475416.1 or BC20_RS22855 | -
3HPPD: 3-Hydroxypropionate Dehydrogenase | 3-hydroxypropionate + NAD+ ⇌ H+ + 3-oxopropanoate + NADH | cytosol | 1.1.1.59 | BC20_RS15375 | -
MMSAD5: 3-Oxopropanoate:NADP+ oxidoreductase (decarboxylating, CoA-acetylating) | CoA + 3-oxopropanoate + NADP+ ⇌ H+ + Malonyl-CoA + NADPH | cytosol | - | BC20_RS05545 or WP_000799956.1 | -
AACOAT: Acetoacetyl Coenzyme A:Acetate Coa-Transferase | Acetoacetate + ATP + CoA → Acetoacetyl-CoA + AMP + Diphosphate | cytosol | 6.2.1.16 | unknown gene and (BC20_RS13860 or WP_000954307.1) | -
BFAPT: ATP:branched-chain-fatty-acid 1-phosphotransferase | ATP + H+ + Isobutyrate, 2-Methylpropanoate ⇌ 2-Methylpropanoyl phosphate + ADP | cytosol | - | WP_001290322.1 | -
MMM2r: Methylmalonyl-CoA mutase | Succinyl-CoA ⇌ (R)-methylmalonyl-CoA(5-) | cytosol | 5.4.99.2 | WP_000064226.1 or BC20_RS07865 | -